A KEGG organism pathway
Organism: Phenylobacterium parvum (Prokaryotes > Bacteria > Alphaproteobacteria > Phenylobacterium)
The steps and any description are KEGG's general ones. This genome's genes are matched to them by orthology.
Only part of this genome's gene assignments is listed here.

Reaction sequence 1 (genes listed for only part of it)
1) Oxaloacetate + Acetyl-CoA => Citrate. Citrate + CoA <=> Acetyl-CoA + H2O + Oxaloacetate (R00351, EC 2.3.3.1). Catalysed by citrate synthase: HYN04_11935.
2) Citrate => Isocitrate. Citrate <=> cis-Aconitate + H2O (R01325, EC 4.2.1.3). Catalysed by aconitate hydratase A / 2-methylisocitrate dehydratase: acnA (HYN04_00460). Then: Isocitrate <=> cis-Aconitate + H2O (R01900, EC 4.2.1.3). Catalysed by aconitate hydratase A / 2-methylisocitrate dehydratase: acnA. Alternatively: Citrate <=> Isocitrate (R01324, EC 4.2.1.3). Catalysed by aconitate hydratase A / 2-methylisocitrate dehydratase: acnA.
3) Isocitrate => 2-Oxoglutarate. Reaction R01899 then R00268 or R00267 or R00709.

Reaction sequence 2 (genes listed for only part of it)
1) L-Glutamate => N-Acetyl-L-glutamate. Reaction R00259.
2) N-Acetyl-L-glutamate => N-Acetyl-L-glutamate 5-phosphate. ATP + N-Acetyl-L-glutamate <=> ADP + N-Acetyl-L-glutamate 5-phosphate (R02649, EC 2.7.2.8). Catalysed by acetylglutamate kinase: argB (HYN04_11540).
3) N-Acetyl-L-glutamate 5-phosphate => N-Acetyl-L-glutamate 5-semialdehyde. N-Acetyl-L-glutamate 5-semialdehyde + Orthophosphate + NADP+ <=> N-Acetyl-L-glutamate 5-phosphate + NADPH + H+ (R03443, EC 1.2.1.38). Catalysed by N-acetyl-gamma-glutamyl-phosphate reductase: argC (HYN04_06340).
4) N-Acetyl-L-glutamate 5-semialdehyde => N-Acetylornithine. N-Acetylornithine + 2-Oxoglutarate <=> N-Acetyl-L-glutamate 5-semialdehyde + L-Glutamate (R02283, EC 2.6.1.11). Catalysed by acetylornithine/N-succinyldiaminopimelate aminotransferase: HYN04_02390.
5) N-Acetylornithine => L-Ornithine. Reaction R00669 or R02282.

Reaction sequence 3 (genes listed for only part of it)
1) 3-Methyl-2-oxobutanoic acid + Acetyl-CoA => alpha-Isopropylmalate. Reaction R01213.
2) alpha-Isopropylmalate => (2R,3S)-3-Isopropylmalate. alpha-Isopropylmalate <=> 2-Isopropylmaleate + H2O (R03968, EC 4.2.1.33). Catalysed by 3-isopropylmalate/(R)-2-methylmalate dehydratase large subunit: leuC (HYN04_12270); 3-isopropylmalate/(R)-2-methylmalate dehydratase small subunit: leuD (HYN04_12260). Then: (2R,3S)-3-Isopropylmalate <=> 2-Isopropylmaleate + H2O (R04001, EC 4.2.1.33). Catalysed by 3-isopropylmalate/(R)-2-methylmalate dehydratase large subunit: leuC; 3-isopropylmalate/(R)-2-methylmalate dehydratase small subunit: leuD.
3) (2R,3S)-3-Isopropylmalate => 4-Methyl-2-oxopentanoate. (2R,3S)-3-Isopropylmalate + NAD+ <=> (2S)-2-Isopropyl-3-oxosuccinate + NADH + H+ (R04426, EC 1.1.1.85). Catalysed by 3-isopropylmalate dehydrogenase: leuB (HYN04_12250). Then: 4-Methyl-2-oxopentanoate + CO2 <=> (2S)-2-Isopropyl-3-oxosuccinate (R01652). Non-enzymatic.

Reaction sequence 4 (genes listed for only part of it)
1) Pyruvate => (R)-2-Methylmalate. Reaction R07399.
2) (R)-2-Methylmalate => 2-Methylmaleate. (R)-2-Methylmalate <=> 2-Methylmaleate + H2O (R03896, EC 4.2.1.35). Catalysed by 3-isopropylmalate/(R)-2-methylmalate dehydratase large subunit: leuC; 3-isopropylmalate/(R)-2-methylmalate dehydratase small subunit: leuD.
3) 2-Methylmaleate => D-erythro-3-Methylmalate. 2-Methylmaleate + H2O <=> D-erythro-3-Methylmalate (R03898, EC 4.2.1.35). Catalysed by 3-isopropylmalate/(R)-2-methylmalate dehydratase large subunit: leuC; 3-isopropylmalate/(R)-2-methylmalate dehydratase small subunit: leuD.
4) D-erythro-3-Methylmalate => 2-Oxobutanoate. 2-Oxobutanoate + CO2 + NADH + H+ <=> D-erythro-3-Methylmalate + NAD+ (R00994, EC 1.1.1.85). Catalysed by 3-isopropylmalate dehydrogenase: leuB.

Further reactions
(R)-2,3-Dihydroxy-3-methylbutanoate => 3-Methyl-2-oxobutanoic acid. (R)-2,3-Dihydroxy-3-methylbutanoate <=> 3-Methyl-2-oxobutanoic acid + H2O (R04441, EC 4.2.1.9). Catalysed by dihydroxy-acid dehydratase: ilvD (HYN04_07895).
(R)-2,3-Dihydroxy-3-methylpentanoate => (S)-3-Methyl-2-oxopentanoic acid. (R)-2,3-Dihydroxy-3-methylpentanoate <=> (S)-3-Methyl-2-oxopentanoic acid + H2O (R05070, EC 4.2.1.9). Catalysed by dihydroxy-acid dehydratase: ilvD.
Links 2-Oxoglutarate + L-Phenylalanine and L-Glutamate + Phenylpyruvate. L-Phenylalanine + 2-Oxoglutarate <=> Phenylpyruvate + L-Glutamate (R00694, EC 2.6.1.1). Catalysed by aspartate aminotransferase: HYN04_04215.
Links 2-Oxoglutarate + L-Tyrosine and L-Glutamate + 3-(4-Hydroxyphenyl)pyruvate. L-Tyrosine + 2-Oxoglutarate <=> 3-(4-Hydroxyphenyl)pyruvate + L-Glutamate (R00734, EC 2.6.1.1). Catalysed by aspartate aminotransferase: HYN04_04215.
2-Oxoglutarate => Succinyl-CoA. 2-Oxoglutarate + CoA + NAD+ <=> Succinyl-CoA + CO2 + NADH + H+ (R08549, EC 1.2.1.105). Catalysed by 2-oxoglutarate dehydrogenase E1 component: sucA (HYN04_11885); dihydrolipoyl dehydrogenase: lpdA (HYN04_06785), lpdA (HYN04_11875); 2-oxoglutarate dehydrogenase E2 component (dihydrolipoamide succinyltransferase): HYN04_11880.
2-Oxoadipate => Glutaryl-CoA. 2-Oxoadipate + CoA + NAD+ <=> Glutaryl-CoA + CO2 + NADH + H+ (R01933, EC 1.2.1.-). Catalysed by dihydrolipoyl dehydrogenase: lpdA; 2-oxoglutarate dehydrogenase E2 component (dihydrolipoamide succinyltransferase): HYN04_11880.
Pyruvate => Acetyl-CoA. Pyruvate + CoA + NAD+ <=> Acetyl-CoA + CO2 + NADH + H+ (R00209, EC 1.2.1.104). Catalysed by pyruvate dehydrogenase E1 component subunit alpha: pdhA (HYN04_06805); pyruvate dehydrogenase E1 component subunit beta: HYN04_06800; dihydrolipoyl dehydrogenase: lpdA; pyruvate dehydrogenase E2 component (dihydrolipoyllysine-residue acetyltransferase): HYN04_06790.
3-Methyl-2-oxobutanoic acid => 2-Methylpropanoyl-CoA. 3-Methyl-2-oxobutanoic acid + CoA + NAD+ <=> 2-Methylpropanoyl-CoA + CO2 + NADH + H+ (R01210, EC 1.2.1.25). Catalysed by dihydrolipoyl dehydrogenase: lpdA.
(S)-3-Methyl-2-oxopentanoic acid => (S)-2-Methylbutanoyl-CoA. (S)-3-Methyl-2-oxopentanoic acid + CoA + NAD+ <=> (S)-2-Methylbutanoyl-CoA + CO2 + NADH + H+ (R03171, EC 1.2.1.25). Catalysed by dihydrolipoyl dehydrogenase: lpdA.
Oxaloacetate <=> L-Aspartate. L-Aspartate + 2-Oxoglutarate <=> Oxaloacetate + L-Glutamate (R00355, EC 2.6.1.1). Catalysed by aspartate aminotransferase: HYN04_04215.
alpha-Isopropylmalate => (2R,3S)-3-Isopropylmalate. (2R,3S)-3-Isopropylmalate <=> alpha-Isopropylmalate (R10170, EC 4.2.1.33). Catalysed by 3-isopropylmalate/(R)-2-methylmalate dehydratase large subunit: leuC; 3-isopropylmalate/(R)-2-methylmalate dehydratase small subunit: leuD.
(2R,3S)-3-Isopropylmalate => 4-Methyl-2-oxopentanoate. (2R,3S)-3-Isopropylmalate + NAD+ <=> 4-Methyl-2-oxopentanoate + CO2 + NADH + H+ (R10052, EC 1.1.1.85). Catalysed by 3-isopropylmalate dehydrogenase: leuB.
4-Methyl-2-oxopentanoate => 3-Methylbutanoyl-CoA. 4-Methyl-2-oxopentanoate + CoA + NAD+ <=> 3-Methylbutanoyl-CoA + CO2 + NADH + H+ (R01651, EC 1.2.1.25). Catalysed by dihydrolipoyl dehydrogenase: lpdA.
L-Alanine <=> Pyruvate. L-Alanine + Glyoxylate <=> Pyruvate + Glycine (R00369, EC 2.6.1.44). Catalysed by alanine-glyoxylate transaminase / serine-glyoxylate transaminase / serine-pyruvate transaminase: HYN04_01175.
2-(2'-Methylthio)ethylmalic acid <=> 3-(2'-Methylthio)ethylmalic acid (R08620, EC 4.2.1.170). Catalysed by 3-isopropylmalate/(R)-2-methylmalate dehydratase large subunit: leuC.
2-(3'-Methylthio)propylmalic acid <=> 3-(3'-Methylthio)propylmalic acid (R08624, EC 4.2.1.170). Catalysed by 3-isopropylmalate/(R)-2-methylmalate dehydratase large subunit: leuC.
2-(4'-Methylthio)butylmalic acid <=> 3-(4'-Methylthio)butylmalic acid (R08628, EC 4.2.1.170). Catalysed by 3-isopropylmalate/(R)-2-methylmalate dehydratase large subunit: leuC.
2-(5'-Methylthio)pentylmalic acid <=> 3-(5'-Methylthio)pentylmalic acid (R08634, EC 4.2.1.170). Catalysed by 3-isopropylmalate/(R)-2-methylmalate dehydratase large subunit: leuC.
2-(6'-Methylthio)hexylmalic acid <=> 3-(6'-Methylthio)hexylmalic acid (R08641, EC 4.2.1.170). Catalysed by 3-isopropylmalate/(R)-2-methylmalate dehydratase large subunit: leuC.
2-(7'-Methylthio)heptylmalic acid <=> 3-(7'-Methylthio)heptylmalic acid (R08645, EC 4.2.1.170). Catalysed by 3-isopropylmalate/(R)-2-methylmalate dehydratase large subunit: leuC.

This pathway is 2-Oxocarboxylic acid metabolism - Phenylobacterium parvum.
KEGG pathway phb01210
Class: Pathway map

Modules complete in this genome
Valine/isoleucine biosynthesis, pyruvate => valine / 2-oxobutanoate => isoleucine (M00019)
Ornithine biosynthesis, glutamate => ornithine (M00028)
Citrate cycle, first carbon oxidation, oxaloacetate => 2-oxoglutarate (M00010)
Citrate cycle, second carbon oxidation, 2-oxoglutarate => oxaloacetate (M00011)
Leucine biosynthesis, 2-oxoisovalerate => 2-oxoisocaproate (M00432)
Pyruvate oxidation, pyruvate => acetyl-CoA (M00307)
